bin77.mdl (vicru93/Community-scale-metabolic-modelling-in-AD): Terpenoid backbone biosynthesis
Organism: an organism or community that the file does not name
12 reactions and 6 genes.
The model file names no subsystems; reactions are grouped by the subsystem or pathway that their identifiers have in BiGG, VMH, KEGG or MetaCyc, so a group may be only a fragment of its pathway.

1. 1-Deoxy-D-xylulose-5-phosphate isomeroreductase (rxn03958_c0), EC 1.1.1.267
   NADP + 2-C-methyl-D-erythritol4-phosphate <-> NADPH + H+ + 1-deoxy-D-xylulose5-phosphate  (cytosol)
   Genes: bin77.fa_assembly.RAST.CDS.280_mRNA and bin77.fa_assembly.RAST.CDS.280

2. (R)-Mevalonate:NADP+ oxidoreductase (CoA acylating) (rxn01501_c0), EC 1.1.1.34
   2 NADPH + 2 H+ + HMG-CoA -> Mevalonic acid + 2 NADP + CoA  (cytosol)

3. ATP:(R)-mevalonate 5-phosphotransferase (rxn01607_c0), EC 2.7.1.36
   ATP + Mevalonic acid -> 5-phosphomevalonate + ADP + H+  (cytosol)

4. ATP:(R)-5-phosphomevalonate phosphotransferase (rxn02322_c0), EC 2.7.4.2
   ATP + H+ + 5-phosphomevalonate -> ADP + 5-diphosphomevalonate  (cytosol)

5. ATP:(R)-5-diphosphomevalonate carboxy-lyase (adding ATP; isopentenyl-diphosphate-forming) (rxn00829_c0), EC 4.1.1.33
   5-diphosphomevalonate + ATP -> ADP + Phosphate + CO2 + Isopentenyldiphosphate  (cytosol)

6. Geranyl-diphosphate:isopentenyl-diphosphate geranyltrans-transferase (rxn01466_c0), EC 2.5.1.10
   Isopentenyldiphosphate + Geranyldiphosphate -> PPi + H+ + Farnesyldiphosphate  (cytosol)
   Genes: bin77.fa_assembly.RAST.CDS.1320 and bin77.fa_assembly.RAST.CDS.1320_mRNA

7. (2E,6E)-farnesyl-diphosphate:isopentenyl-diphosphate farnesyltranstransferase (adding 3 isopentenyl units) (rxn13477_c0), EC 2.5.1.83
   3 Isopentenyldiphosphate + Farnesyldiphosphate -> 3 PPi + 3 H+ + all-trans-Hexaprenyl diphosphate  (cytosol)

8. Dimethylallyl-diphosphate:isopentenyl-diphosphate (rxn01213_c0), EC 2.5.1.1
   Isopentenyldiphosphate + DMAPP -> PPi + H+ + Geranyldiphosphate  (cytosol)

9. 1-hydroxy-2-methyl-2-(E)-butenyl 4-diphosphate reductase (dmpp) (rxn08352_c0), EC 1.17.1.2
   NADH + H+ + 1-Hydroxy-2-methyl-2-butenyl 4-diphosphate -> DMAPP + H2O + NAD  (cytosol)

10. CTP: 2-C-Methyl-D-erythritol 4-phosphate cytidylyltransferase (rxn03907_c0), EC 2.7.7.60
   CTP + 2-C-methyl-D-erythritol4-phosphate -> PPi + 4--cytidine5-diphospho-2-C-methyl-D-erythritol  (cytosol)

11. ATP:4-(Cytidine 5'-diphospho)-2-C-methyl-D-erythritol 2-phosphotransferase (rxn03908_c0), EC 2.7.1.148
   4--cytidine5-diphospho-2-C-methyl-D-erythritol + ATP -> ADP + H+ + 2-phospho-4--cytidine5-diphospho-2-C-methyl-D-erythritol  (cytosol)

12. 2-Phospho-4-(cytidine 5'-diphospho)-2-C-methyl-D-erythritol CMP-lyase (cyclizing) (rxn03910_c0), EC 4.6.1.12
   2-phospho-4--cytidine5-diphospho-2-C-methyl-D-erythritol <-> CMP + 2-C-methyl-D-erythritol2-4-cyclodiphosphate  (cytosol)
   Genes: bin77.fa_assembly.RAST.CDS.46 and bin77.fa_assembly.RAST.CDS.46_mRNA